A KEGG organism pathway
Organism: Bifidobacterium subtile (Prokaryotes > Bacteria > Actinomycetota > Bifidobacterium)
Projected from a reference pathway through KEGG orthologs, so not all of it need apply to this organism.

[Reactions]
  Sulfite => Hydrogen sulfide. Hydrogen sulfide + 3 NADP+ + 3 H2O <=> Sulfite + 3 NADPH + 3 H+ (R00858, EC 1.8.1.2). Catalysed by sulfite reductase (NADPH) flavoprotein alpha-component: BS3272_09165.

Name of this pathway: Sulfur cycle - Bifidobacterium subtile
KEGG pathway bsue01320
Class: Pathway map
